Aminobenzoate degradation in an organism or community that the file does not name
Subsystem of rBioNetDB (TheMEMOLab/SalmonMicrobialGenomeAtlas_SMGA), a genome-scale metabolic model of an organism or community that the file does not name. It holds 17 reactions.
The model file names no subsystems; reactions are grouped by the subsystem or pathway that their identifiers have in BiGG, VMH, KEGG or MetaCyc, so a group may be only a fragment of its pathway.

- H+ + 4-Aminobenzoate ⇌ CO2 + M01341 in the cytosol. 4ABCL, no gene assigned.
- H+ + Anthranilate ⇌ CO2 + M01341 in the cytosol. ABCL, no gene assigned.
- H2O + Nicotinamide adenine dinucleotide phosphate + 4-Hydroxybenzaldehyde → Nicotinamide adenine dinucleotide phosphate - reduced + 2 H+ + 4-Hydroxybenzoate in the cytosol. 4HBALDDH, no gene assigned.
- H+ + 4-Hydroxybenzoate ⇌ CO2 + Phenol in the cytosol. 4HBZCL, no gene assigned.
- H2O + adap ⇌ H+ + Phenol + dap in the cytosol. ADAPH, no gene assigned.
- H2O + 4-nitrophenyl phosphate(2-) → H+ + Phosphate + pnp in the cytosol. 4NTPPH2, no gene assigned.
- ATP C10H12N5O13P3 + Anthranilate ⇌ Diphosphate + nadlantnlt in the cytosol. AAT, no gene assigned.
- Nicotinamide adenine dinucleotide phosphate - reduced + O2 + 2 H+ + 4-Aminobenzoate ⇌ H2O + Nicotinamide adenine dinucleotide phosphate + CO2 + 4aphe in the cytosol. ABZOOR, no gene assigned.
- O2 + 2 H+ + Nicotinamide adenine dinucleotide - reduced + 4-Aminobenzoate ⇌ H2O + Nicotinamide adenine dinucleotide + CO2 + 4aphe in the cytosol. ABZOR, no gene assigned.
- H2O + bzam → Ammonium + Benzoate in the cytosol. BZAMAH, no gene assigned.
- H2O + dglt ⇌ H+ + 2 glt in the cytosol. DGLTAH, no gene assigned.
- O2 + glt ⇌ H+ + H2O + 2p46dcxlt in the cytosol. GLTOR, no gene assigned.
- H2O + dhpglnl ⇌ H+ + 3h5ohxnt in the cytosol. DHPGH, no gene assigned.
- bzalcnhydn ⇌ Benzaldehyde + Hydrogen cyanide in the cytosol. MNBZALDL, no gene assigned.
- H2O + rmndlmd ⇌ Ammonium + rmndlt in the cytosol. MNDLMDH, no gene assigned.
- O2 + H+ + Nicotinamide adenine dinucleotide - reduced + Vanillate ⇌ H2O + Nicotinamide adenine dinucleotide + Formaldehyde + 34dhb in the cytosol. VALNOR, no gene assigned.
- H2O + Nicotinamide adenine dinucleotide + 4-Hydroxybenzaldehyde → 2 H+ + Nicotinamide adenine dinucleotide - reduced + 4-Hydroxybenzoate in the cytosol. VNDH-2, no gene assigned.